Riboflavin, FMN and FAD metabolism in Kineococcus radiotolerans SRS30216 = ATCC BAA-149
Subsystem of Kineococcus radiotolerans SRS30216 SEED model (ModelSEED/ProjectNotebooks), a genome-scale metabolic model of Kineococcus radiotolerans SRS30216 = ATCC BAA-149. It holds 8 reactions and 6 genes.

1. GTP 7,8-8,9-dihydrolase (pyrophosphate-forming) (rxn00300), EC 3.5.4.25
   3 H2O + GTP → PPi + Formate + H+ + 2,5-Diamino-6-(5'-phosphoribosylamino)-4-pyrimidineone  (cytosol)
   Genes: peg.1273

2. 2,5-Diamino-6-hydroxy-4-(5-phosphoribosylamino)-pyrimidine (rxn02475), EC 3.5.4.26
   H2O + H+ + 2,5-Diamino-6-(5'-phosphoribosylamino)-4-pyrimidineone → NH3 + 5-Amino-6--5-phosphoribosylaminouracil  (cytosol)
   Genes: peg.1274

3. 5-amino-6-(5-phosphoribitylamino)uracil:NADP+ 1'-oxidoreductase (rxn02474), EC 1.1.1.193
   NADP + 5-Amino-6--5-phosphoribitylaminouracil ⇌ NADPH + H+ + 5-Amino-6--5-phosphoribosylaminouracil  (cytosol)
   Genes: peg.1274

4. 3,4-Dihydroxy-2-butanone 4-phosphate synthase (rxn05040), EC 4.1.99.12
   D-Ribulose5-phosphate → Formate + H+ + 3-4-dihydroxy-2-butanone4-phosphate  (cytosol)
   Genes: peg.1273 and peg.2275

5. 6,7-Dimethyl-8-(1-D-ribityl)lumazine:6,7-dimethyl-8-(1-D-ribityl) (rxn03080), EC 2.5.1.9
   4--1-D-Ribitylamino-5-aminouracil + 3-4-dihydroxy-2-butanone4-phosphate ⇌ 2 H2O + Phosphate + H+ + 6-7-Dimethyl-8--1-D-ribityllumazine  (cytosol)
   Genes: peg.2276

6. 6,7-Dimethyl-8-(1-D-ribityl)lumazine:6,7-dimethyl-8-(1-D-ribityl) (rxn00048), EC 2.5.1.9
   2 6-7-Dimethyl-8--1-D-ribityllumazine → Riboflavin + 4--1-D-Ribitylamino-5-aminouracil  (cytosol)
   Genes: peg.2274

7. ATP:riboflavin 5'-phosphotransferase (rxn00392), EC 2.7.1.26
   ATP + Riboflavin ⇌ ADP + FMN  (cytosol)
   Genes: peg.2730

8. ATP:FMN adenylyltransferase (rxn00122), EC 2.7.7.2
   ATP + FMN → PPi + FAD  (cytosol)
   Genes: peg.2730